# Metabolic pathways - Furfurilactobacillus cerevisiae
KEGG pathway fcq01100
Organism: Furfurilactobacillus cerevisiae (Prokaryotes > Bacteria > Bacilli > Furfurilactobacillus)
Projected from a reference pathway through KEGG orthologs, so not all of it need apply to this organism.
Only part of this genome's gene assignments is listed here.
Class: Pathway map

UDP-GlcNAc biosynthesis, prokaryotes, Fru-6P => UDP-GlcNAc (module M00909, complete in this genome)
Step 1: D-Fructose 6-phosphate <=> D-Glucosamine 6-phosphate. Reaction R00768.
Step 2: D-Glucosamine 6-phosphate <=> alpha-D-Glucosamine 1-phosphate. Reaction R02060.
Step 3: alpha-D-Glucosamine 1-phosphate <=> N-Acetyl-alpha-D-glucosamine 1-phosphate. Acetyl-CoA + alpha-D-Glucosamine 1-phosphate <=> CoA + N-Acetyl-alpha-D-glucosamine 1-phosphate (R05332, EC 2.3.1.157). Catalysed by bifunctional UDP-N-acetylglucosamine pyrophosphorylase / glucosamine-1-phosphate N-acetyltransferase: glmU (ABUE36_04230).
Step 4: N-Acetyl-alpha-D-glucosamine 1-phosphate <=> UDP-N-acetyl-alpha-D-glucosamine. UTP + N-Acetyl-alpha-D-glucosamine 1-phosphate <=> Diphosphate + UDP-N-acetyl-alpha-D-glucosamine (R00416, EC 2.7.7.23). Catalysed by bifunctional UDP-N-acetylglucosamine pyrophosphorylase / glucosamine-1-phosphate N-acetyltransferase: glmU.

Pentose phosphate pathway, oxidative phase, glucose-6P => ribulose-5P (module M00006, partly present)
Step 1: beta-D-Glucose 6-phosphate <=> D-Glucono-1,5-lactone 6-phosphate. Reaction R02736 or R10907.
Step 2: D-Glucono-1,5-lactone 6-phosphate <=> 6-Phospho-D-gluconate. Reaction R02035.
Step 3: 6-Phospho-D-gluconate <=> D-Ribulose 5-phosphate. 6-Phospho-D-gluconate + NADP+ <=> D-Ribulose 5-phosphate + CO2 + NADPH + H+ (R01528, EC 1.1.1.44). Catalysed by 6-phosphogluconate dehydrogenase: gndA (ABUE36_12950). Alternatively: 6-Phospho-D-gluconate + NAD+ <=> D-Ribulose 5-phosphate + CO2 + NADH + H+ (R10221, EC 1.1.1.343). Catalysed by 6-phosphogluconate dehydrogenase: gndA.

Further reactions
* Acetaldehyde <=> Acetyl-CoA. Acetaldehyde + CoA + NAD+ <=> Acetyl-CoA + NADH + H+ (R00228, EC 1.2.1.10). Catalysed by acetaldehyde dehydrogenase / alcohol dehydrogenase: adhE (ABUE36_12530).
* 3-Phospho-D-glyceroyl phosphate <=> D-Glyceraldehyde 3-phosphate. D-Glyceraldehyde 3-phosphate + Orthophosphate + NAD+ <=> 3-Phospho-D-glyceroyl phosphate + NADH + H+ (R01061, EC 1.2.1.12). Catalysed by glyceraldehyde 3-phosphate dehydrogenase (phosphorylating): gap (ABUE36_10285).
* L-Methionine <=> S-Adenosyl-L-methionine. Orthophosphate + Diphosphate + S-Adenosyl-L-methionine <=> ATP + L-Methionine + H2O (R00177, EC 2.5.1.6). Catalysed by S-adenosylmethionine synthetase: metK (ABUE36_05975).
* (R)-Mevalonate <=> (R)-5-Phosphomevalonate. ATP + (R)-Mevalonate <=> ADP + (R)-5-Phosphomevalonate (R02245, EC 2.7.1.36). Catalysed by mevalonate kinase: mvk (ABUE36_07905).
* L-Glutamate <=> L-Glutamyl-tRNA(Glu). tRNA(Glu) + L-Glutamate + ATP <=> L-Glutamyl-tRNA(Glu) + Diphosphate + AMP (R05578, EC 6.1.1.24). Catalysed by nondiscriminating glutamyl-tRNA synthetase: gltX (ABUE36_11510).
* GTP <=> 2,5-Diamino-6-(5-phospho-D-ribosylamino)pyrimidin-4(3H)-one. GTP + 4 H2O <=> Formate + 2,5-Diamino-6-(5-phospho-D-ribosylamino)pyrimidin-4(3H)-one + 2 Orthophosphate (R00425, EC 3.5.4.25). Catalysed by 3,4-dihydroxy 2-butanone 4-phosphate synthase / GTP cyclohydrolase II: ribA (ABUE36_00615).
* D-Ribulose 5-phosphate <=> L-3,4-Dihydroxybutan-2-one 4-phosphate. D-Ribulose 5-phosphate <=> L-3,4-Dihydroxybutan-2-one 4-phosphate + Formate (R07281, EC 4.1.99.12). Catalysed by 3,4-dihydroxy 2-butanone 4-phosphate synthase / GTP cyclohydrolase II: ribA.
* (2S,4S)-4-Hydroxy-2,3,4,5-tetrahydrodipicolinate <=> 2,3,4,5-Tetrahydrodipicolinate. 2,3,4,5-Tetrahydrodipicolinate + NAD+ + H2O <=> (2S,4S)-4-Hydroxy-2,3,4,5-tetrahydrodipicolinate + NADH + H+ (R04198, EC 1.17.1.8). Catalysed by 4-hydroxy-tetrahydrodipicolinate reductase: dapB (ABUE36_13055).
* (2S,4S)-4-Hydroxy-2,3,4,5-tetrahydrodipicolinate <=> 2,3,4,5-Tetrahydrodipicolinate. 2,3,4,5-Tetrahydrodipicolinate + NADP+ + H2O <=> (2S,4S)-4-Hydroxy-2,3,4,5-tetrahydrodipicolinate + NADPH + H+ (R04199, EC 1.17.1.8). Catalysed by 4-hydroxy-tetrahydrodipicolinate reductase: dapB.
* D-Xylulose <=> D-Xylulose 5-phosphate. ATP + D-Xylulose <=> ADP + D-Xylulose 5-phosphate (R01639, EC 2.7.1.17). Catalysed by xylulokinase: xylB (ABUE36_03610).
* dTMP <=> dTDP. ATP + dTMP <=> ADP + dTDP (R02094, EC 2.7.4.9). Catalysed by dTMP kinase: tmk (ABUE36_11375).
* UMP <=> UDP. ATP + UMP <=> ADP + UDP (R00158, EC 2.7.4.22). Catalysed by uridylate kinase: pyrH (ABUE36_06980).
* UDP-alpha-D-galactose <=> UDP-glucose. UDP-glucose <=> UDP-alpha-D-galactose (R00291, EC 5.1.3.2). Catalysed by UDP-glucose 4-epimerase: galE (ABUE36_11345).
* Glycolaldehyde <=> Glycolate. Glycolaldehyde + NAD+ + H2O <=> Glycolate + NADH + H+ (R01333, EC 1.2.1.21). Catalysed by lactaldehyde dehydrogenase / glycolaldehyde dehydrogenase: aldA (ABUE36_12910).
* Methylglyoxal <=> Pyruvate. Methylglyoxal + NAD+ + H2O <=> Pyruvate + NADH + H+ (R00203, EC 1.2.1.22). Catalysed by lactaldehyde dehydrogenase / glycolaldehyde dehydrogenase: aldA.
* D-Alanine <=> O-D-Alanyl-poly(ribitol phosphate). ATP + D-Alanine + Poly(ribitol phosphate) <=> AMP + Diphosphate + O-D-Alanyl-poly(ribitol phosphate) (R02718, EC 6.1.1.13). Catalysed by D-alanine--poly(phosphoribitol) ligase subunit 1: dltA (ABUE36_09480).
* Hypoxanthine <=> Adenine. Adenine + H2O <=> Hypoxanthine + Ammonia (R01244, EC 3.5.4.2). Catalysed by adenine deaminase: add (ABUE36_12630).
* CMP <=> Cytidine. ATP + Cytidine <=> ADP + CMP (R00513, EC 2.7.1.48). Catalysed by uridine kinase: udk (ABUE36_08410).
* CMP <=> Cytidine. UTP + Cytidine <=> UDP + CMP (R00516). Catalysed by uridine kinase: udk.
* CMP <=> Cytidine. GTP + Cytidine <=> GDP + CMP (R00517, EC 2.7.1.48). Catalysed by uridine kinase: udk.
* CMP <=> Cytidine. dATP + Cytidine <=> dADP + CMP (R01548). Catalysed by uridine kinase: udk.
* CMP <=> Cytidine. dGTP + Cytidine <=> dGDP + CMP (R02091). Catalysed by uridine kinase: udk.
* CMP <=> Cytidine. dCTP + Cytidine <=> dCDP + CMP (R02371). Catalysed by uridine kinase: udk.
* CMP <=> Cytidine. dUTP + Cytidine <=> dUDP + CMP (R02372). Catalysed by uridine kinase: udk.
* dUDP <=> dUMP. ATP + dUMP <=> ADP + dUDP (R02098, EC 2.7.4.9). Catalysed by dTMP kinase: tmk.
* UMP <=> Uracil. UMP + Diphosphate <=> Uracil + 5-Phospho-alpha-D-ribose 1-diphosphate (R00966, EC 2.4.2.9). Catalysed by uracil phosphoribosyltransferase: upp (ABUE36_09895).
* UMP <=> Uridine. UTP + Uridine <=> UDP + UMP (R00967). Catalysed by uridine kinase: udk.
* UMP <=> Uridine. GTP + Uridine <=> GDP + UMP (R00968, EC 2.7.1.48). Catalysed by uridine kinase: udk.
* UMP <=> Uridine. ITP + Uridine <=> IDP + UMP (R00970). Catalysed by uridine kinase: udk.
* UMP <=> Uridine. dGTP + Uridine <=> dGDP + UMP (R01880). Catalysed by uridine kinase: udk.
* UMP <=> Uridine. dTTP + Uridine <=> dTDP + UMP (R02097). Catalysed by uridine kinase: udk.
* UMP <=> Uridine. dCTP + Uridine <=> dCDP + UMP (R02327). Catalysed by uridine kinase: udk.
* UMP <=> Uridine. dUTP + Uridine <=> dUDP + UMP (R02332). Catalysed by uridine kinase: udk.
* L-Arabinose <=> L-Ribulose (R01761, EC 5.3.1.4). Catalysed by L-arabinose isomerase: araA (ABUE36_01730).
* 3,4-Dihydroxymandelaldehyde <=> 3,4-Dihydroxyphenylethyleneglycol. 3,4-Dihydroxyphenylethyleneglycol + NAD+ <=> 3,4-Dihydroxymandelaldehyde + NADH + H+ (R04880, EC 1.1.1.1). Catalysed by acetaldehyde dehydrogenase / alcohol dehydrogenase: adhE.
* D-Galactose <=> D-Tagatose (R13545, EC 5.3.1.4). Catalysed by L-arabinose isomerase: araA.
* N-Acetyl-D-glucosamine 6-phosphate <=> D-Glucosamine 6-phosphate. N-Acetyl-D-glucosamine 6-phosphate + H2O <=> D-Glucosamine 6-phosphate + Acetate (R02059, EC 3.5.1.25). Catalysed by N-acetylglucosamine-6-phosphate deacetylase: nagA (ABUE36_04510).
* Ethanol <=> Acetaldehyde. Ethanol + NAD+ <=> Acetaldehyde + NADH + H+ (R00754, EC 1.1.1.1). Catalysed by acetaldehyde dehydrogenase / alcohol dehydrogenase: adhE.
* Butanal <=> Butanoyl-CoA. Butanal + CoA + NAD+ <=> Butanoyl-CoA + NADH + H+ (R01172, EC 1.2.1.10). Catalysed by acetaldehyde dehydrogenase / alcohol dehydrogenase: adhE.
* (S)-Lactaldehyde <=> (S)-Lactate. (S)-Lactaldehyde + NAD+ + H2O <=> (S)-Lactate + NADH + H+ (R01446, EC 1.2.1.22). Catalysed by lactaldehyde dehydrogenase / glycolaldehyde dehydrogenase: aldA.
* Glutaminyl-tRNA <=> L-Glutamyl-tRNA(Gln). Glutaminyl-tRNA + L-Glutamate + Orthophosphate + ADP <=> L-Glutamyl-tRNA(Gln) + L-Glutamine + ATP + H2O (R03905, EC 6.3.5.7). Catalysed by aspartyl-tRNA(Asn)/glutamyl-tRNA(Gln) amidotransferase subunit B: gatB (ABUE36_05250).
* L-Glutamyl-tRNA(Gln) <=> L-Glutamate. ATP + L-Glutamate + tRNA(Gln) <=> AMP + Diphosphate + L-Glutamyl-tRNA(Gln) (R03651, EC 6.1.1.24). Catalysed by nondiscriminating glutamyl-tRNA synthetase: gltX.
* trans-3-Chloroallyl aldehyde <=> trans-3-Chloro-2-propene-1-ol. trans-3-Chloro-2-propene-1-ol + NAD+ <=> trans-3-Chloroallyl aldehyde + NADH + H+ (R05233, EC 1.1.1.1). Catalysed by acetaldehyde dehydrogenase / alcohol dehydrogenase: adhE.
* cis-3-Chloroallyl aldehyde <=> cis-3-Chloro-2-propene-1-ol. cis-3-Chloro-2-propene-1-ol + NAD+ <=> cis-3-Chloroallyl aldehyde + NADH + H+ (R05234, EC 1.1.1.1). Catalysed by acetaldehyde dehydrogenase / alcohol dehydrogenase: adhE.

Other genes on the map
* atpA (ABUE36_09870): F-type H+/Na+-transporting ATPase subunit alpha [K02111; EC 7.1.2.2, 7.2.2.1]
* atpD (ABUE36_09860): F-type H+/Na+-transporting ATPase subunit beta [K02112; EC 7.1.2.2, 7.2.2.1]

Modules complete in this genome
* F-type ATPase, prokaryotes and chloroplasts (M00157)
* UDP-GlcNAc biosynthesis, prokaryotes, Fru-6P => UDP-GlcNAc (M00909)
* UDP-MurNAc biosynthesis, Fru-6P => UDP-MurNAc (M00995)
* UDP-Galf biosynthesis, UDP-Glc => UDP-Galf (M01004)
